Reactions with no subsystem in an organism or community that the file does not name (part 3 of 3)
Subsystem of output_orthofinder_from_CFT073 (PaulineGHG/aucomana), a genome-scale metabolic model of an organism or community that the file does not name. It holds 447 reactions and 446 genes.

303. Lysophospholipase L2 (RXN-19311)
   a 2-acyl-1-lyso-phosphatidylethanolamine + H2O → a carboxylate + sn-glycero-3-phosphoethanolamine + H+  (cytosol)
   Genes: UTI89_C4389

304. Putative sulfatase ydeN precursor (RXN-20165)
   4-nitrocatecholsulfate + H2O → H+ + 4-nitrocatechol + sulfate  (cytosol)
   Genes: (UTI89_C1712) or (UTI89_C4359)

305. Glycerophosphoryl diester phosphodiesterase, periplasmic precursor (RXN-20557)
   an sn-glycero-3-phospho-N-(acyl)ethanolamine + H2O → an N-acylethanolamine + sn-glycerol 3-phosphate + H+  (cytosol)
   Genes: (UTI89_C2519) or (UTI89_C3956)

306. Phospholipase A1 precursor (RXN-20559)
   an N-acylphosphatidylethanolamine + H2O → an N-acyl-2-acyl-1-lysophosphatidylethanolamine + a fatty acid + H+  (cytosol)
   Genes: UTI89_C4384

307. 3-dehydroquinate synthase (RXN-20673)
   3-deoxy-D-arabino-heptulosonate 7-phosphate → 3-deoxy-D-arabino-heptulopyranuronate 7-phosphate  (cytosol)
   Genes: UTI89_C3887

308. 3-dehydroquinate synthase (RXN-20674)
   3-deoxy-D-arabino-heptulopyranuronate 7-phosphate → 3-dehydroquinate + phosphate  (cytosol)
   Genes: UTI89_C3887

309. Alkyl hydroperoxide reductase C22 protein (RXN-20691)
   a reduced + NAD+ → an oxidized + NADH + H+  (cytosol)
   Genes: (UTI89_C0608) or (UTI89_C0609)

310. Beta-lactamase precursor (RXN-20894)
   ampicillin + H2O → (4S)-2-[(S)-[(2R)-2-amino-2-phenylacetamido](carboxylato)methyl]-5,5-dimethyl-1,3-thiazolidine-4-carboxylate + H+  (cytosol)
   Genes: UTI89_C4750

311. Cytochrome BD-II oxidase (RXN-20993)
   2 a menaquinol [cytosol] + 4 H+ [cytosol] + dioxygen [cytosol] → 2 a menaquinone [cytosol] + 4 H+ [extracellular] + 2 H2O [cytosol]
   Genes: (UTI89_C1047) or (UTI89_C1046)

312. 2,4-dienoyl-CoA reductase (NADPH) (RXN-20994)
   a (2E,4E)-2,4-dienoyl-CoA + NADPH + H+ → a (2E)-2-enoyl-CoA + NADP+  (cytosol)
   Genes: UTI89_C3521

313. 2,4-dienoyl-CoA reductase (NADPH) (RXN-20995)
   a (2E,4Z)-2,4-dienoyl-CoA + NADPH + H+ → a (2E)-2-enoyl-CoA + NADP+  (cytosol)
   Genes: UTI89_C3521

314. Lysophospholipase L2 (RXN-21069)
   a lyso-phospholipid + H2O → a carboxylate + a glycerophosphodiester + H+  (cytosol)
   Genes: UTI89_C4389

315. Pyruvate dehydrogenase (cytochrome) (RXN-21229)
   hydroxypyruvate + CoA + NAD+ → glycolyl-CoA + CO2 + NADH  (cytosol)
   Genes: UTI89_C0874

316. DNA-(apurinic or apyrimidinic site) lyase (Fpg type) (RXN-21250)
   a pyrimidine base lesion in DNA + H2O → a 5'-phospho-[DNA] + a [DNA]-nucleotide-3'-phosphate + 4-oxo-2-pentenal + a modified nucleobase  (cytosol)
   Genes: UTI89_C0712

317. Anaerobic ribonucleoside-triphosphate reductase (RXN-21262)
   ATP + a reduced thioredoxin → dATP + an oxidized thioredoxin + H2O  (cytosol)
   Genes: UTI89_C4842

318. Anaerobic ribonucleoside-triphosphate reductase (RXN-21263)
   GTP + a reduced thioredoxin → dGTP + an oxidized thioredoxin + H2O  (cytosol)
   Genes: UTI89_C4842

319. Formamidopyrimidine-DNA glycosylase (RXN-21266)
   a purine base lesion in DNA + H2O → a [DNA]-nucleotide-3'-phosphate + a 5'-phospho-[DNA] + 4-oxo-2-pentenal + a modified nucleobase  (cytosol)
   Genes: UTI89_C4178

320. Endonuclease V (RXN-21350)
   a deoxyinosine in DNA + H2O → a deoxyinosine-[DNA]-3'-hydroxyl + a 5'-phospho-[DNA] + H+  (cytosol)
   Genes: UTI89_C3821

321. Beta-hexosaminidase (RXN-21432)
   N-acetyl-β-D-glucosaminyl-(1 → 4)-N-acetyl-β-D-muramate + H2O → N-acetyl-β-D-glucosamine + N-acetyl-D-muramate  (cytosol)
   Genes: UTI89_C1235

322. Porphobilinogen deaminase (RXN-21526)
   a holo-[hydroxymethylbilane synthase] + porphobilinogen → a holo [hydroxymethylbilane synthase] ES intermediate + ammonium  (cytosol)
   Genes: UTI89_C4364

323. Porphobilinogen deaminase (RXN-21527)
   a holo [hydroxymethylbilane synthase] ES intermediate + porphobilinogen → a [hydroxymethylbilane synthase] ES2 intermediate + ammonium  (cytosol)
   Genes: UTI89_C4364

324. Lipopolysaccharide 1,3-galactosyltransferase (RXN-22172)
   UDP-α-D-galactose + galactosyl-(1→6)-glucosyl-(1→3)-(heptosyl)3-Kdo2-lipid A-bisphosphate → galactosyl-(1→3)-[galactosyl-(1→6)]-glucosyl-(1→3)-(heptosyl)3-Kdo2-lipid A-bisphosphate + UDP + H+  (cytosol)
   Genes: UTI89_C4172

325. ornithine N-succinyltransferase (RXN-7561)
   succinyl-CoA + L-ornithine → H+ + N2-succinyl-L-ornithine + CoA  (cytosol)
   Genes: UTI89_C1942

326. Probable hydroxyacylglutathione hydrolase (RXN-7919)
   S-(2-hydroxyacyl)glutathione + H2O → a 2-hydroxy carboxylate + H+ + glutathione  (cytosol)
   Genes: UTI89_C0231

327. Glutaredoxin 2 (PRODISULFREDUCT-RXN)
   2 glutathione + a protein with a disulfide bond → glutathione disulfide + a protein with reduced L-cysteine residues  (cytosol)
   Genes: (UTI89_C1189) or (UTI89_C4152)

328. Chaperone protein dnaJ (DISULFOXRED-RXN)
   a [disulfide-bond carrier protein] carrying a disulfide bond + a protein with reduced L-cysteine residues → a [disulfide-bond carrier protein] with reduced L-cysteine residues + a protein with a disulfide bond  (cytosol)
   Genes: UTI89_C0017

329. Thiol:disulfide interchange protein dsbD precursor (1.6.4.4-RXN)
   a protein with a disulfide bond + NAD(P)H + H+ → a protein with reduced L-cysteine residues + NAD(P)+  (cytosol)
   Genes: (UTI89_P008) or (UTI89_C4733)

330. Gamma-glutamyltranspeptidase precursor (RXN-18092)
   glutathione + glycyl-glycine → γ-L-glutamyl-glycylglycine + L-cysteinylglycine  (cytosol)
   Genes: UTI89_C3954

331. Arsenate reductase (RXN-21025)
   thiarsahydroxy-[arsenate reductase] + glutathione + H+ → S-glutathionyl-thiarsahydroxy-[arsenate reductase] + H2O  (cytosol)
   Genes: UTI89_C4021

332. Arsenate reductase (RXN-21026)
   S-glutathionyl-thiarsahydroxy-[arsenate reductase] + a glutaredoxin dithiol → S-arsorososulfanethiol-[arsenate reductase] + a [glutaredoxin]-glutathione disulfide + H2O  (cytosol)
   Genes: UTI89_C4021

333. Arsenate reductase (RXN-21027)
   S-arsorososulfanethiol-[arsenate reductase] + 2 H2O → an [arsenate reductase]-L-cysteine + arsenite + H+  (cytosol)
   Genes: UTI89_C4021

334. Arsenate reductase (RXN-21024)
   an [arsenate reductase]-L-cysteine + arsenate + H+ → thiarsahydroxy-[arsenate reductase] + H2O  (cytosol)
   Genes: UTI89_C4021

335. Histidinol dehydrogenase (RXN-8001)
   histidinol + 2 NAD+ + H2O → L-histidine + 2 NADH + 3 H+  (cytosol)
   Genes: UTI89_C2293

336. Peptide methionine sulfoxide reductase msrA (RXN-8668)
   a protein-L-methionine-(S)-S-oxide + a reduced thioredoxin → a [protein]-L-methionine + an oxidized thioredoxin + H2O  (cytosol)
   Genes: (UTI89_C1974) or (UTI89_C4827)

337. 4-alpha-glucanotransferase (RXN-9023)
   an α-limit dextrin ⇌ a α-limit dextrin with short branches  (cytosol)
   Genes: UTI89_C3917

338. lipoate--GcvH protein ligase (RXN0-1141)
   [glycine cleavage system lipoyl-carrier protein]-L-lysine + ATP + (R)-lipoate → AMP + diphosphate + a [glycine-cleavage complex H protein] N6-[(R)-lipoyl]-L-lysine + H+  (cytosol)
   Genes: UTI89_C5157

339. ADP-ribose pyrophosphatase (RXN0-1441)
   ADP-D-ribose + H2O → AMP + D-ribofuranose 5-phosphate + 2 H+  (cytosol)
   Genes: UTI89_C3468

340. Trans-aconitate 2-methyltransferase (RXN0-2441)
   S-adenosyl-L-methionine + trans-aconitate → (E)-3-(methoxycarbonyl)pent-2-enedioate + S-adenosyl-L-homocysteine  (cytosol)
   Genes: UTI89_C1738

341. Uracil-DNA glycosylase (RXN0-2584)
   a uracil in DNA + H2O → an apyrimidinic site in DNA + uracil  (cytosol)
   Genes: UTI89_C2902

342. Exodeoxyribonuclease V (RXN0-2605)
   a double stranded DNA + H2O → a 5'-phosphooligonucleotide  (cytosol)
   Genes: (UTI89_C3221) or (UTI89_C3223) or (UTI89_C3220)

343. DNA repair protein recO (RXN0-2606)
   an unstable RecA filament-DNA complex → a stabilized RecA filament-DNA complex  (cytosol)
   Genes: UTI89_C2886

344. Excinuclease ABC subunit C (RXN0-2621)
   DNA with lesion + H2O → DNA without lesion  (cytosol)
   Genes: (UTI89_C2114) or (UTI89_C4644) or (UTI89_C0777)

345. A/G-specific adenine glycosylase (RXN0-2661)
   DNA with adenine:7,8-dihydro-8-oxoguanine mismatch + H2O → an apurinic site within DNA + adenine  (cytosol)
   Genes: UTI89_C3351

346. Cysteine sulfinate desulfinase (RXN0-279)
   3-sulfino-L-alanine + H2O → H+ + L-alanine + sulfite  (cytosol)
   Genes: UTI89_C3183

347. N-methyl-L-tryptophan oxidase (RXN0-301)
   dioxygen + H2O + N-methyl-L-tryptophan → hydrogen peroxide + formaldehyde + L-tryptophan  (cytosol)
   Genes: UTI89_C1184

348. NADH oxidoreductase hcr (RXN0-307)
   an oxidized hybrid-cluster protein + NADH → a reduced hybrid-cluster protein + NAD+  (cytosol)
   Genes: UTI89_C0875

349. Putative metalloprotease yggG (RXN0-3221)
   a protein + H2O → 2 a peptide + 2 H+  (cytosol)
   Genes: (UTI89_C0980) or (UTI89_C3324)

350. Isoaspartyl dipeptidase (RXN0-3241)
   β-aspartyl dipeptide + H2O → L-aspartate + a proteinogenic amino acid  (cytosol)
   Genes: UTI89_C5038

351. Alkaline phosphatase isozyme conversion protein precursor (RXN0-3261)
   a [protein] with an N-terminal L-arginine + H2O → L-arginine + a peptide  (cytosol)
   Genes: UTI89_C3124

352. Hydrogenase 3 maturation protease (RXN0-3364)
   a precursor of large subunit of hydrogenase 3 + H2O → a C terminal 32 amino-acid peptide + a large subunit of hydrogenase 3  (cytosol)
   Genes: UTI89_C3080

353. Penicillin-binding protein 7 precursor (RXN0-3461)
   peptidoglycan D-alanyl-DAP crosslink + H2O → peptidoglycan tetrapeptide, glycan chain 1 + peptidoglycan tetrapeptide, glycan chain 2  (cytosol)
   Genes: UTI89_C2408

354. ATP-dependent helicase hrpA (RXN0-4261)
   ATP + H2O + a supercoiled duplex DNA → ADP + phosphate + 2 a single stranded DNA  (cytosol)
   Genes: (UTI89_C0802) or (UTI89_C2002) or (UTI89_C0162) or (UTI89_C4625) or (UTI89_C1635) or (UTI89_C1028)

355. NADH pyrophosphatase (RXN0-4401)
   NADH + H2O → AMP + reduced β-nicotinamide D-ribonucleotide + 2 H+  (cytosol)
   Genes: UTI89_C3823

356. Lipopolysaccharide heptosyltransferase-1 (RXN0-5057)
   α-Kdo-(2->4)-α-Kdo-(2->6)-lipid IVA (E. coli) + ADP-L-glycero-β-D-manno-heptose → H+ + heptosyl-Kdo2-lipid IVA + ADP  (cytosol)
   Genes: UTI89_C4166

357. 2'-5' RNA ligase (RXN0-5062)
   a 5'-half-tRNA molecule with a 2',3'-cyclic phosphate end + a 3'-half-tRNA molecule with a 5'-OH end ⇌ a ligated tRNA with a 2'-5' linkage  (cytosol)
   Genes: UTI89_C0161

358. Integrase/recombinase xerD (RXN0-5100)
   a DNA segment ⇌ a DNA segment in reverse orientation  (cytosol)
   Genes: (UTI89_C4374) or (UTI89_C3279)

359. N-ethylmaleimide reductase (RXN0-5101)
   N-ethylmaleimide + NADPH + H+ → N-ethylsuccinimide + NADP+  (cytosol)
   Genes: UTI89_C1841

360. Putative Transposase (RXN0-5131)
   an insertion sequence element IS30 ⇌ an insertion sequence IS30 with integrated transposon  (cytosol)
   Genes: (UTI89_P067) or (UTI89_C0038) or (UTI89_P071 and UTI89_P040 and UTI89_C2259 and UTI89_C2258) or (UTI89_C2247) or (UTI89_C2224) or (UTI89_C0038) or (UTI89_C2225) or (UTI89_C2226) or (UTI89_C1127) or (UTI89_C0038) or (UTI89_C0038) or (UTI89_C4975) or (UTI89_C0038) or (UTI89_C0038) or (UTI89_C2247) or (UTI89_C0038) or (UTI89_C2253) or (UTI89_C0038)

361. DNA-3-methyladenine glycosylase I (RXN0-5189)
   an N3-methyladenine in DNA + H2O → an apurinic site within DNA + 3-methyladenine  (cytosol)
   Genes: UTI89_C4089

362. Membrane-bound lytic murein transglycosylase E (RXN0-5190)
   a peptidoglycan dimer (generic) → a lipid II + GlcNAc-1,6-anhydro-MurNAc-pentapeptide  (cytosol)
   Genes: (UTI89_C1380) or (UTI89_C3063) or (UTI89_C3354) or (UTI89_C0230)

363. Penicillin-binding protein 6B precursor (3.4.16.4-RXN)
   a lipid II + H2O → a N-acetylglucosamine--N-acetylmuramyl-(tetrapeptide) pyrophosphoryl-undecaprenol + D-alanine  (cytosol)
   Genes: (UTI89_C0842) or (UTI89_C0634)

364. Lead, cadmium, zinc and mercury transporting ATPase (RXN0-5205)
   Zn2+ [cytosol] + ATP [cytosol] + H2O [cytosol] → Zn2+ [extracellular] + ADP [cytosol] + phosphate [cytosol] + H+ [cytosol]
   Genes: UTI89_C3984

365. Serine hydroxymethyltransferase (RXN0-5234)
   DL-allothreonine → acetaldehyde + glycine  (cytosol)
   Genes: UTI89_C2870

366. Ribosomal protein L11 methyltransferase (RXN0-5419)
   S-adenosyl-L-methionine + a non-methylated ribosomal protein L11 → a methylated ribosomal protein L11 + S-adenosyl-L-homocysteine  (cytosol)
   Genes: UTI89_C3701

367. Hydrogenase isoenzymes nickel incorporation protein hypB (RXN0-5462)
   GTP + H2O → H+ + GDP + phosphate  (cytosol)
   Genes: UTI89_C3090

368. Biotin sulfoxide reductase (RXN0-6277)
   d-biotin d-sulfoxide + a reduced thioredoxin → biotin + an oxidized thioredoxin + H2O  (cytosol)
   Genes: UTI89_C4091

369. Putative thiosulfate sulfurtransferase ynjE precursor (RXN0-6359)
   a sulfurated + hydrogen cyanide → an unsulfurated + thiocyanate + H+  (cytosol)
   Genes: (UTI89_C3925) or (UTI89_C1953)

370. Putative thiosulfate sulfurtransferase ynjE precursor (RXN0-6385)
   thiosulfate + a reduced thioredoxin → an oxidized thioredoxin + sulfite + hydrogen sulfide + H+  (cytosol)
   Genes: (UTI89_C3925) or (UTI89_C1953)

371. Ribosomal RNA small subunit methyltransferase C (RXN0-6515)
   S-adenosyl-L-methionine + a guanine966 in 16S rRNA → S-adenosyl-L-homocysteine + an N2-methylguanine966 in 16S rRNA + H+  (cytosol)
   Genes: (UTI89_C5079) or (UTI89_C3522)

372. Ribonuclease E (RXN0-6521)
   RNase E mRNA processing substrate + H2O → RNase E processing product mRNA + an mRNA fragment  (cytosol)
   Genes: UTI89_C1209

373. Ribonuclease E (RXN0-6522)
   a 9S rRNA + 2 H2O → a 5S rRNA + 2 an rRNA fragment  (cytosol)
   Genes: UTI89_C1209

374. Ribonuclease E (RXN0-6523)
   RNase G degradation substrate mRNA + H2O → 2 an mRNA fragment  (cytosol)
   Genes: (UTI89_C3677) or (UTI89_C1209)

375. Exoribonuclease II (RXN0-6524)
   RNase II poly-A substrate mRNA + H2O → RNase II substrate with no poly-A tail + AMP  (cytosol)
   Genes: UTI89_C1559

376. Exoribonuclease II (RXN0-6525)
   mutated tRNA + H2O → a nucleoside 5'-monophosphate  (cytosol)
   Genes: UTI89_C1559

377. Ferric enterochelin esterase (RXN0-6938)
   iron(III)-enterobactin complex + H2O → iron(III)-[N-(2,3-dihydroxybenzoyl)-L-serine trimer] complex + H+  (cytosol)
   Genes: UTI89_C1120

378. Phospholipase A1 precursor (RXN0-6952)
   an L-1-phosphatidylethanolamine + H2O → a 2-acyl-1-lyso-phosphatidylethanolamine + a fatty acid + H+  (cytosol)
   Genes: UTI89_C4384

379. Alkanesulfonate monooxygenase (RXN0-6973)
   1-butanesulfonate + dioxygen + FMNH2 → 1-butanal + sulfite + H2O + FMN + 2 H+  (cytosol)
   Genes: UTI89_C1007

380. 6-phospho-beta-glucosidase bglA (RXN0-6994)
   methyl β-D-glucoside 6-phosphate + H2O → β-D-glucose 6-phosphate + methanol  (cytosol)
   Genes: (UTI89_C1752) or (UTI89_C3287) or (UTI89_C4272) or (UTI89_C1927)

381. Putative beta-phosphoglucomutase (RXN-16996)
   glucose-1,6-bisphosphate + a β-phosphoglucomutase + H+ ⇌ β-D-glucose 6-phosphate + a phosphorylated β-phosphoglucomutase  (cytosol)
   Genes: UTI89_C1588

382. Putative beta-phosphoglucomutase (RXN-16995)
   a phosphorylated β-phosphoglucomutase + β-D-glucopyranose 1-phosphate ⇌ glucose-1,6-bisphosphate + a β-phosphoglucomutase + H+  (cytosol)
   Genes: UTI89_C1588

383. Catalase HPII (RXN-14189)
   methanol + hydrogen peroxide → formaldehyde + 2 H2O  (cytosol)
   Genes: (UTI89_C4532) or (UTI89_C1925)

384. Ribosomal RNA large subunit methyltransferase J (RXN0-6998)
   S-adenosyl-L-methionine + adenine2030 in 23S rRNA → an N6-methyladenine2030 in 23S rRNA + S-adenosyl-L-homocysteine + H+  (cytosol)
   Genes: UTI89_C3611

385. UDP-N-acetylmuramate:L-alanyl-gamma-D-glutamyl- meso-diaminopimelate ligase (RXN0-7022)
   UDP-N-acetyl-α-D-muramate + L-alanyl-γ-D-glutamyl-meso-2,6-diaminopimeloyl-D-alanine + ATP → UDP-N-acetylmuramoyl-L-alanyl-γ-D-glutamyl-meso-2,6-diaminopimeloyl-D-alanine + ADP + phosphate + H+  (cytosol)
   Genes: UTI89_C4837

386. Ribonuclease R (RXN0-7023)
   RNase R degradation substrate RNA + H2O → a nucleoside 5'-monophosphate + a diribonucleotide  (cytosol)
   Genes: UTI89_C4779

387. Cyclopropane-fatty-acyl-phospholipid synthase (RXN1G01-65)
   S-adenosyl-L-methionine + a [phospholipid]-palmitoleate → a [phospholipid]-8-(2-hexylcyclopropyl)octanoate + S-adenosyl-L-homocysteine + H+  (cytosol)
   Genes: UTI89_C1852

388. Putative dethiobiotin synthetase (RXN1ZN3-9)
   (7R,8S)-diaminononanoate + CO2 → (7R,8S)-8-amino-7-(carboxyamino)nonanoate + 2 H+  (cytosol)
   Genes: (UTI89_C0776) or (UTI89_C1780)

389. Pyrroline-5-carboxylate reductase (RXN66-546)
   NAD(P)H + (3R,5S)-3-hydroxy-1-pyrroline-5-carboxylate + 2 H+ → trans-4-hydroxy-L-proline + NAD(P)+  (cytosol)
   Genes: UTI89_C0405

390. Copper-transporting P-type ATPase (TRANS-RXN-178)
   Cu2+ [cytosol] + ATP [cytosol] + H2O [cytosol] → Cu2+ [extracellular] + ADP [cytosol] + phosphate [cytosol] + H+ [cytosol]
   Genes: UTI89_C0515

391. Potassium-transporting ATPase (TRANS-RXN-2)
   ATP [cytosol] + H2O [cytosol] + K+ [extracellular] → ADP [cytosol] + phosphate [cytosol] + H+ [cytosol] + K+ [cytosol]
   Genes: (UTI89_C0700) or (UTI89_C0702) or (UTI89_C0701)

392. Mg(2+) transport ATPase, P-type 1 (TRANS-RXN-250)
   ATP [cytosol] + Mg2+ [extracellular] + H2O [cytosol] → ADP [cytosol] + Mg2+ [cytosol] + phosphate [cytosol] + H+ [cytosol]
   Genes: UTI89_C4847

393. Vitamin B12 transport ATP-binding protein btuD (TRANS-RXN-296)
   cob(I)inamide [extracellular] + ATP [cytosol] + H2O [cytosol] → cob(I)inamide [cytosol] + ADP [cytosol] + phosphate [cytosol] + H+ [cytosol]
   Genes: UTI89_C1902

394. G protein coupled Fe2+ transport (TRANS-RXN-424)
   Fe2+ [extracellular] + GTP [cytosol] + H2O [cytosol] → Fe2+ [cytosol] + GDP [cytosol] + phosphate [cytosol] + H+ [cytosol]
   Genes: UTI89_C3910

395. Bacterioferritin (RXN0-1483)
   4 Fe2+ + 4 H+ + dioxygen → 4 Fe3+ + 2 H2O  (cytosol)
   Genes: UTI89_C3791

396. Lead, cadmium, zinc and mercury transporting ATPase (TRANS-RXN-452)
   Pb2+ [cytosol] + ATP [cytosol] + H2O [cytosol] → Pb2+ [extracellular] + ADP [cytosol] + phosphate [cytosol] + H+ [cytosol]
   Genes: UTI89_C3984

397. tRNA pseudouridine synthase A (TRNA-PSEUDOURIDINE-SYNTHASE-I-RXN)
   a uridine38-40 in tRNA → a pseudouridine38-40 in tRNA  (cytosol)
   Genes: (UTI89_C3596) or (UTI89_C0063) or (UTI89_C2603)

398. tRNA (Uracil-5-)-methyltransferase (TRNA-URACIL-5--METHYLTRANSFERASE-RXN)
   S-adenosyl-L-methionine + a uracil54 in tRNA → a 5-methyluracil54 in tRNA + S-adenosyl-L-homocysteine + H+  (cytosol)
   Genes: UTI89_C4560

399. Putative undecaprenol kinase (UNDECAPRENOL-KINASE-RXN)
   di-trans,octa-cis-undecaprenol + ATP → di-trans,octa-cis-undecaprenyl phosphate + ADP + H+  (cytosol)
   Genes: UTI89_C3493

400. GTP:uridine 5'-phosphotransferase (URKI-RXN)
   uridine + GTP → H+ + UMP + GDP  (cytosol)
   Genes: UTI89_C2342

401. Polyribonucleotide nucleotidyltransferase (2.7.7.8-RXN)
   a single-stranded RNA + phosphate ⇌ a single-stranded RNA + a nucleoside diphosphate  (cytosol)
   Genes: UTI89_C3594

402. Ribonuclease PH (TRNA-NUCLEOTIDYLTRANSFERASE-RXN)
   a ribonucleic acid + phosphate ⇌ a ribonucleic acid + a nucleoside diphosphate  (cytosol)
   Genes: UTI89_C4187

403. DNA-directed RNA polymerase alpha chain (DNA-DIRECTED-RNA-POLYMERASE-RXN)
   a nucleoside triphosphate + a ribonucleic acid ⇌ diphosphate + a ribonucleic acid  (cytosol)
   Genes: (UTI89_C3831) or (UTI89_C4194) or (UTI89_C3832) or (UTI89_C3740)

404. Poly(A) polymerase (POLYNUCLEOTIDE-ADENYLYLTRANSFERASE-RXN)
   ATP + a ribonucleic acid → diphosphate + a ribonucleic acid  (cytosol)
   Genes: UTI89_C0157

405. Exodeoxyribonuclease III (3.1.11.2-RXN)
   a [DNA]-3'-hydroxyl + H2O → a [DNA]-3'-hydroxyl + a 2'-deoxyribonucleoside 5'-monophosphate  (cytosol)
   Genes: UTI89_C1945

406. Cytoplasmic alpha-amylase (3.2.1.1-RXN)
   H2O + starch → maltose + glucose  (cytosol)
   Genes: (UTI89_C2128) or (UTI89_C4113)

407. Cytoplasmic alpha-amylase (ALPHA-AMYL-RXN)
   a (1→4)-α-D-glucan + H2O → a (1→4)-α-D-glucan  (cytosol)
   Genes: (UTI89_C2128) or (UTI89_C4113)

408. Maltodextrin glucosidase (MALTODEXGLUCOSID-RXN)
   a (1→4)-α-D-glucan + H2O → a (1→4)-α-D-glucan + D-glucopyranose  (cytosol)
   Genes: UTI89_C0425

409. Hypothetical protein (RXN-1827)
   a (1→4)-α-D-glucan + H2O → a (1→4)-α-D-glucan + β-maltose  (cytosol)
   Genes: UTI89_C1390

410. 1,4-alpha-glucan branching enzyme (RXN-7710)
   a (1→4)-α-D-glucan → starch  (cytosol)
   Genes: UTI89_C3941

411. Cytoplasmic alpha-amylase (RXN-1823)
   starch + H2O → a large-branched glucan  (cytosol)
   Genes: (UTI89_C2128) or (UTI89_C4113)

412. Cytoplasmic alpha-amylase (RXN0-5181)
   a (1→4)-α-D-glucan + H2O → a (1→4)-α-D-glucan + maltohexaose  (cytosol)
   Genes: (UTI89_C2128) or (UTI89_C4113)

413. Putative sulfatase ydeN precursor (ARYLSULFAT-RXN)
   an aryl sulfate + H2O → a phenol + sulfate + H+  (cytosol)
   Genes: (UTI89_C1712) or (UTI89_C4359)

414. Arylsulfate sulfotransferase (ARYLSULFATE-SULFOTRANSFERASE-RXN)
   a phenol + an aryl sulfate ⇌ an aryl sulfate + a phenol  (cytosol)
   Genes: UTI89_C3473

415. Chemotaxis protein methyltransferase (CHER-RXN)
   S-adenosyl-L-methionine + a [protein]-α-L-glutamate → S-adenosyl-L-homocysteine + a [protein]-L-glutamate-O5-methyl-ester  (cytosol)
   Genes: UTI89_C2088

416. Protein-glutamate methylesterase (MCPMETEST-RXN)
   a [protein]-L-glutamate-O5-methyl-ester + H2O → a [protein]-α-L-glutamate + methanol + H+  (cytosol)
   Genes: UTI89_C2087

417. dephosphorylation of isocitrate dehydrogenase enzyme (DEPHOSICITDEHASE-RXN)
   a phosphorylated isocitrate dehydrogenase + H2O → an isocitrate dehydrogenase + phosphate  (cytosol)
   Genes: UTI89_C4575

418. Isocitrate dehydrogenase kinase/phosphatase (PHOSICITDEHASE-RXN)
   an isocitrate dehydrogenase + ATP ⇌ a phosphorylated isocitrate dehydrogenase + ADP  (cytosol)
   Genes: UTI89_C4575

419. Prismane protein homolog (HYDROXYLAMINE-REDUCTASE-RXN)
   H+ + a reduced unknown two electron carrier + hydroxylamine → ammonium + H2O + an oxidized unknown electron carrier  (cytosol)
   Genes: UTI89_C0876

420. D-amino acid dehydrogenase small subunit (RXN-7563)
   D-arginine + H2O + an oxidized unknown electron carrier → 5-guanidino-2-oxopentanoate + ammonium + a reduced unknown two electron carrier  (cytosol)
   Genes: UTI89_C1375

421. Succinate dehydrogenase hydrophobic membrane anchor protein (RXN-14480)
   S-adenosyl-L-methionine + N6-(3-methylbut-2-en-1-yl)-adenosine37 in tRNA + a sulfurated + a reduced unknown two electron carrier → N6-(3-methylbut-2-en-1-yl)-2-thioadenosine37 in tRNA + an unsulfurated + 5'-deoxyadenosine + L-methionine + an oxidized unknown electron carrier + H+  (cytosol)
   Genes: UTI89_C0718

422. Succinate dehydrogenase hydrophobic membrane anchor protein (RXN-14481)
   S-adenosyl-L-methionine + N6-(3-methylbut-2-en-1-yl)-2-thioadenosine37 in tRNA → N6-(3-methylbut-2-en-1-yl)-2-(methylsulfanyl)adenosine37 in tRNA + S-adenosyl-L-homocysteine + H+  (cytosol)
   Genes: UTI89_C0718

423. Succinate dehydrogenase hydrophobic membrane anchor protein (RXN0-5063)
   2 S-adenosyl-L-methionine + N6-(3-methylbut-2-en-1-yl)-adenosine37 in tRNA + a sulfurated + a reduced unknown two electron carrier → N6-(3-methylbut-2-en-1-yl)-2-(methylsulfanyl)adenosine37 in tRNA + S-adenosyl-L-homocysteine + an unsulfurated + 5'-deoxyadenosine + L-methionine + an oxidized unknown electron carrier + 2 H+  (cytosol)
   Genes: UTI89_C0718

424. Selenocysteine lyase (SELENOCYSTEINE-LYASE-RXN)
   L-selenocysteine + a reduced unknown two electron carrier → L-alanine + selenide + an oxidized unknown electron carrier + 2 H+  (cytosol)
   Genes: UTI89_C1872

425. Deoxycytidine triphosphate deaminase (RXN-14118)
   H+ + CTP + H2O → UTP + ammonium  (cytosol)
   Genes: UTI89_C2341

426. CTP synthase (RXN-14325)
   ATP + UTP + ammonium → ADP + phosphate + CTP + 2 H+  (cytosol)
   Genes: UTI89_C3149

427. Phosphatidate cytidylyltransferase (RXN-20524)
   CTP + a 1-acyl-2-arachidonoyl-sn-glycerol 3-phosphate + H+ → a CDP-1-acyl-2-arachidonoyl-glycerol + diphosphate  (cytosol)
   Genes: UTI89_C0190

428. Anaerobic ribonucleoside-triphosphate reductase (RXN-21264)
   CTP + a reduced thioredoxin → dCTP + an oxidized thioredoxin + H2O  (cytosol)
   Genes: UTI89_C4842

429. Phosphatidate cytidylyltransferase (RXN0-5515)
   CTP + a 2,3,4-saturated 1,2-diacyl-sn-glycerol 3-phosphate + H+ → diphosphate + a CDP-2,3,4-saturated-diacylglycerol  (cytosol)
   Genes: UTI89_C0190

430. tRNA nucleotidyltransferase (TRNA-CYTIDYLYLTRANSFERASE-RXN)
   a tRNA precursor + 2 CTP + ATP → a tRNA containing a 3' CCA end + 3 diphosphate  (cytosol)
   Genes: UTI89_C3492

431. Anaerobic ribonucleoside-triphosphate reductase (RXN-21265)
   UTP + a reduced thioredoxin → dUTP + an oxidized thioredoxin + H2O  (cytosol)
   Genes: UTI89_C4842

432. [Protein-PII] uridylyltransferase (RXN0-7378)
   PIIPROTEIN-CPLX + UTP → CPLX0-8568 + diphosphate  (cytosol)
   Genes: UTI89_C0181

433. [Protein-PII] uridylyltransferase (RXN0-801)
   PROTEIN-PII2 + UTP → diphosphate + URIDYLYL-PII2  (cytosol)
   Genes: UTI89_C0181

434. [Protein-PII] uridylyltransferase (URITRANS-RXN)
   a PII protein + UTP ⇌ a uridylylated PII protein + diphosphate  (cytosol)
   Genes: UTI89_C0181

435. Phosphoenolpyruvate-protein phosphotransferase ptsP (RXN-17354)
   phosphoenolpyruvate + a [PTS enzyme I]-L-histidine → pyruvate + a [PTS enzyme I]-Nπ-phospho-L-histidine  (cytosol)
   Genes: (UTI89_C2750) or (UTI89_C2715) or (UTI89_C3231) or (UTI89_C4538)

436. Phosphoenolpyruvate-protein phosphotransferase ptsP (RXN-17355)
   an [HPr]-L-histidine + a [PTS enzyme I]-Nπ-phospho-L-histidine → a [PTS enzyme I]-L-histidine + an [HPr protein]-Nπ-phospho-L-histidine  (cytosol)
   Genes: (UTI89_C2750) or (UTI89_C2715) or (UTI89_C3231) or (UTI89_C4538)

437. Membrane-bound lytic murein transglycosylase E (RXN-17391)
   a mature peptidoglycan(n) (meso-DAP containing) → a mature peptidoglycan(n) (meso-DAP containing) + GlcNAc-1,6-anhMurNAc-L-Ala-γ-D-Glu-DAP-D-Ala  (cytosol)
   Genes: (UTI89_C3063) or (UTI89_C0230) or (UTI89_C3186) or (UTI89_C1380) or (UTI89_C3354)

438. RNA 3'-terminal phosphate cyclase (RXN-17928)
   an [RNA]-3'-ribonucleoside-3'-(5'-diphosphoadenosine) → an [RNA]-3'-ribonucleoside-2',3'-cyclophosphate + AMP + H+  (cytosol)
   Genes: UTI89_C3920

439. RNA 3'-terminal phosphate cyclase (RXN-17930)
   ATP + an [RNA 3'-phosphate cyclase]-L-histidine → an [RNA 3'-phosphate cyclase]-Nτ-(5'-adenylyl)-L-histidine + diphosphate  (cytosol)
   Genes: UTI89_C3920

440. RNA 3'-terminal phosphate cyclase (RXN-17931)
   an [RNA 3'-phosphate cyclase]-Nτ-(5'-adenylyl)-L-histidine + an [RNA]-3'-ribonucleoside-3'-phosphate + H+ → an [RNA]-3'-ribonucleoside-3'-(5'-diphosphoadenosine) + an [RNA 3'-phosphate cyclase]-L-histidine  (cytosol)
   Genes: UTI89_C3920

441. Beta-hexosaminidase (RXN-18082)
   chitin + H2O → chitin + N-Acetyl-D-glucosamine  (cytosol)
   Genes: UTI89_C1235

442. 3-mercaptopyruvate sulfurtransferase (RXN-18702)
   2-oxo-3-sulfanylpropanoate + a [3-mercaptopyruvate sulfurtransferase]-L-cysteine → a [3-mercaptopyruvate sulfurtransferase]-S-sulfanyl-L-cysteine + pyruvate  (cytosol)
   Genes: UTI89_C2843

443. 3-mercaptopyruvate sulfurtransferase (RXN-18703)
   a [3-mercaptopyruvate sulfurtransferase]-S-sulfanyl-L-cysteine + a reduced thioredoxin → a [3-mercaptopyruvate sulfurtransferase]-L-cysteine + hydrogen sulfide + an oxidized thioredoxin  (cytosol)
   Genes: UTI89_C2843

444. Thiol peroxidase (RXN-19953)
   a [2-Cys peroxiredoxin] with reduced L-cysteine residues + an organic hydroperoxide → a [2-Cys peroxiredoxin] with hydroxylated L-cysteine + an alcohol  (cytosol)
   Genes: (UTI89_C0608) or (UTI89_C1595) or (UTI89_C0609)

445. Thiol peroxidase (RXN-19954)
   a [2-Cys peroxiredoxin] with hydroxylated L-cysteine → a [2-Cys peroxiredoxin] with a disulfide bond + H2O  (cytosol)
   Genes: (UTI89_C0608) or (UTI89_C1595) or (UTI89_C0609)

446. Alkyl hydroperoxide reductase C22 protein (RXN-20692)
   a reduced + a [2-Cys peroxiredoxin] with a disulfide bond → a [2-Cys peroxiredoxin] with reduced L-cysteine residues + an oxidized  (cytosol)
   Genes: (UTI89_C0608) or (UTI89_C0609)

447. Thiol peroxidase (RXN0-5468)
   a reduced thioredoxin + a [2-Cys peroxiredoxin] with a disulfide bond → an oxidized thioredoxin + a [2-Cys peroxiredoxin] with reduced L-cysteine residues  (cytosol)
   Genes: UTI89_C1595